Transport in Corynebacterium variabile DSM 44702
Subsystem of KBase model GCF_000179395.2, a genome-scale metabolic model of Corynebacterium variabile DSM 44702. It holds 62 reactions and 63 genes.
The model file names no subsystems; reactions are grouped by the subsystem or pathway that their identifiers have in BiGG, VMH, KEGG or MetaCyc, so a group may be only a fragment of its pathway.

1. L-methionine R-oxide transport via ABC system (rxn05614_c0)
   H2O [cytosol] + ATP [cytosol] + L-methionine R-oxide [extracellular space] => ADP [cytosol] + Phosphate [cytosol] + H+ [cytosol] + L-methionine R-oxide [cytosol]
   Genes: CVAR_RS05310 and CVAR_RS11865 and CVAR_RS11855

2. Lead (Pb+2) ABC transporter (rxn10344_c0)
   H2O [cytosol] + ATP [cytosol] + Pb [cytosol] => ADP [cytosol] + Phosphate [cytosol] + H+ [cytosol] + Pb [extracellular space]
   Genes: CVAR_RS15010 and CVAR_RS12655 and CVAR_RS01895 and CVAR_RS15230 and CVAR_RS15615

3. oligopeptide-transporting ATPase (rxn05542_c0), EC 3.6.3.23, 3.A.1.5.-
   H2O [cytosol] + ATP [cytosol] + L-alanylglycine [extracellular space] => ADP [cytosol] + Phosphate [cytosol] + H+ [cytosol] + L-alanylglycine [cytosol]
   Genes: CVAR_RS11020 or CVAR_RS11025 or CVAR_RS02970 or (CVAR_RS11015 and CVAR_RS00120)

4. Dipeptide transport via ABC system (ala-thr) (rxn05545_c0), EC 3.A.1.5.-
   H2O [cytosol] + ATP [cytosol] + ala-L-Thr-L [extracellular space] => ADP [cytosol] + Phosphate [cytosol] + H+ [cytosol] + ala-L-Thr-L [cytosol]
   Genes: CVAR_RS11020 or CVAR_RS11025 or CVAR_RS02970 or (CVAR_RS11015 and CVAR_RS00120)

5. phosphate ABC transporter permease protein (rxn11268_c0)
   PPi [cytosol] + H+ [cytosol] => PPi [extracellular space] + H+ [extracellular space]
   Genes: CVAR_RS14100

6. Dipeptide transport via ABC system (ala-glu) (rxn05541_c0), EC 3.A.1.5.-
   H2O [cytosol] + ATP [cytosol] + ala-L-glu-L [extracellular space] => ADP [cytosol] + Phosphate [cytosol] + H+ [cytosol] + ala-L-glu-L [cytosol]
   Genes: CVAR_RS11020 or CVAR_RS11025 or CVAR_RS02970 or (CVAR_RS11015 and CVAR_RS00120)

7. salicin transport via PEP:Pyr PTS (rxn05647_c0)
   Phosphoenolpyruvate [cytosol] + Salicin [extracellular space] <=> Pyruvate [cytosol] + Salicin-6P [cytosol]
   Genes: CVAR_RS08450 and CVAR_RS06565

8. oligopeptide-transporting ATPase (rxn05539_c0), EC 3.6.3.23, 3.A.1.5.-
   H2O [cytosol] + ATP [cytosol] + Cys-Gly [extracellular space] => ADP [cytosol] + Phosphate [cytosol] + H+ [cytosol] + Cys-Gly [cytosol]
   Genes: CVAR_RS11020 or CVAR_RS11025 or CVAR_RS02970 or (CVAR_RS11015 and CVAR_RS00120)

9. Ammonia transport via diffusion (rxn05466_c0)
   NH3 [extracellular space] <=> NH3 [cytosol]
   Genes: CVAR_RS05465 and CVAR_RS09050 and CVAR_RS05470

10. hexanesulfonate transport via ABC system (rxn05585_c0)
   H2O [cytosol] + ATP [cytosol] + hexanesulfonate [extracellular space] => ADP [cytosol] + Phosphate [cytosol] + H+ [cytosol] + hexanesulfonate [cytosol]
   Genes: CVAR_RS08760 and CVAR_RS13980

11. oligopeptide-transporting ATPase (rxn05535_c0), EC 3.6.3.23, 3.A.1.5.-
   H2O [cytosol] + ATP [cytosol] + Gly-Met [extracellular space] => ADP [cytosol] + Phosphate [cytosol] + H+ [cytosol] + Gly-Met [cytosol]
   Genes: CVAR_RS11020 or CVAR_RS11025 or CVAR_RS02970 or (CVAR_RS11015 and CVAR_RS00120)

12. Proline-specific permease (rxn05564_c0)
   H+ [extracellular space] + GABA [extracellular space] <=> H+ [cytosol] + GABA [cytosol]
   Genes: CVAR_RS12765

13. cytochrome oxidase bo3 (ubiquinol-8: 2.5 protons) (rxn10113_c0)
   0.5 O2 [cytosol] + 2.5 H+ [cytosol] + Ubiquinol-8 [cytosol] => H2O [cytosol] + 2.5 H+ [extracellular space] + Ubiquinone-8 [cytosol]
   Genes: CVAR_RS01020 or CVAR_RS14365 or (CVAR_RS06050 and CVAR_RS06055) or (CVAR_RS01010 and CVAR_RS01005)

14. oligopeptide-transporting ATPase (rxn05533_c0), EC 3.6.3.23, 3.A.1.5.-
   H2O [cytosol] + ATP [cytosol] + ala-L-asp-L [extracellular space] => ADP [cytosol] + Phosphate [cytosol] + H+ [cytosol] + ala-L-asp-L [cytosol]
   Genes: CVAR_RS11020 or CVAR_RS11025 or CVAR_RS02970 or (CVAR_RS11015 and CVAR_RS00120)

15. Gly-Phe ABC transporters (rxn12850_c0), EC 3.A.1.5.-
   H2O [cytosol] + ATP [cytosol] + Gly-Phe [extracellular space] => ADP [cytosol] + Phosphate [cytosol] + H+ [cytosol] + Gly-Phe [cytosol]
   Genes: CVAR_RS11020 or CVAR_RS11025 or CVAR_RS02970 or (CVAR_RS11015 and CVAR_RS00120)

16. ferrichrome transport via ABC system (rxn05188_c0)
   H2O [cytosol] + ATP [cytosol] + Ferrichrome [extracellular space] => ADP [cytosol] + Phosphate [cytosol] + H+ [cytosol] + Ferrichrome [cytosol]
   Genes: CVAR_RS01980 and CVAR_RS01990 and CVAR_RS01985

17. Gly-Cys ABC transporters (rxn12848_c0), EC 3.A.1.5.-
   H2O [cytosol] + ATP [cytosol] + Gly-Cys [extracellular space] => ADP [cytosol] + Phosphate [cytosol] + H+ [cytosol] + Gly-Cys [cytosol]
   Genes: CVAR_RS11020 or CVAR_RS11025 or CVAR_RS02970 or (CVAR_RS11015 and CVAR_RS00120)

18. Xanthine ion-coupled transport (rxn05202_c0), EC 2.A.40.-.-
   H+ [extracellular space] + XAN [extracellular space] <=> H+ [cytosol] + XAN [cytosol]
   Genes: CVAR_RS13870 and CVAR_RS04820 and CVAR_RS13735

19. oligopeptide-transporting ATPase (rxn05547_c0), EC 3.6.3.23, 3.A.1.5.-
   H2O [cytosol] + ATP [cytosol] + Gly-Gln [extracellular space] => ADP [cytosol] + Phosphate [cytosol] + H+ [cytosol] + Gly-Gln [cytosol]
   Genes: CVAR_RS11020 or CVAR_RS11025 or CVAR_RS02970 or (CVAR_RS11015 and CVAR_RS00120)

20. allantoin transport in via proton symport (rxn05682_c0)
   H+ [extracellular space] + Allantoin [extracellular space] <=> H+ [cytosol] + Allantoin [cytosol]
   Genes: CVAR_RS15425

21. ATP phosphohydrolase (vitamin B12-importing) (rxn05515_c0), EC 3.6.3.33
   H2O [cytosol] + ATP [cytosol] + Vitamin B12r [extracellular space] => ADP [cytosol] + Phosphate [cytosol] + H+ [cytosol] + Vitamin B12r [cytosol]
   Genes: CVAR_RS12685

22. cytosine transport in via proton symport (rxn05527_c0)
   H+ [extracellular space] + Cytosine [extracellular space] <=> H+ [cytosol] + Cytosine [cytosol]
   Genes: CVAR_RS15425

23. Thiamine transporter (rxn09657_c0)
   H+ [extracellular space] + Thiamin [extracellular space] <=> H+ [cytosol] + Thiamin [cytosol]
   Genes: CVAR_RS15425

24. Inorganic phosphate transporter (rxn05312_c0), EC 2.A.20.-.-
   Phosphate [cytosol] + H+ [cytosol] => Phosphate [extracellular space] + H+ [extracellular space]
   Genes: CVAR_RS14100

25. ZN2t4 (rxn05315_c0)
   Zn2+ [cytosol] + H+ [extracellular space] + K+ [extracellular space] <=> Zn2+ [extracellular space] + H+ [cytosol] + K+ [cytosol]
   Genes: CVAR_RS09355

26. L-tryptophan transport in via proton symport (rxn05663_c0), EC 2.A.3.1.-
   L-Tryptophan [extracellular space] + H+ [extracellular space] <=> L-Tryptophan [cytosol] + H+ [cytosol]
   Genes: CVAR_RS15340 and CVAR_RS05095

27. Gly-Try ABC transporters (rxn12851_c0), EC 3.A.1.5.-
   H2O [cytosol] + ATP [cytosol] + Gly-Tyr [extracellular space] => ADP [cytosol] + Phosphate [cytosol] + H+ [cytosol] + Gly-Tyr [cytosol]
   Genes: CVAR_RS11020 or CVAR_RS11025 or CVAR_RS02970 or (CVAR_RS11015 and CVAR_RS00120)

28. Proton sodium antiport (rxn05209_c0)
   H+ [cytosol] + Na+ [extracellular space] <=> H+ [extracellular space] + Na+ [cytosol]
   Genes: CVAR_RS02835 or CVAR_RS09535 or CVAR_RS09535

29. cobalt transport in/out via permease (no H+) (rxn10474_c0)
   Co2+ [cytosol] <=> Co2+ [extracellular space]
   Genes: CVAR_RS09740

30. L-methionine S-oxide transport via ABC system (rxn05613_c0)
   H2O [cytosol] + ATP [cytosol] + L-Methionine S-oxide [extracellular space] => ADP [cytosol] + Phosphate [cytosol] + H+ [cytosol] + L-Methionine S-oxide [cytosol]
   Genes: CVAR_RS05310 and CVAR_RS11865 and CVAR_RS11855

31. oligopeptide-transporting ATPase (rxn05544_c0), EC 3.6.3.23, 3.A.1.5.-
   H2O [cytosol] + ATP [cytosol] + Ala-Leu [extracellular space] => ADP [cytosol] + Phosphate [cytosol] + H+ [cytosol] + Ala-Leu [cytosol]
   Genes: CVAR_RS11020 or CVAR_RS11025 or CVAR_RS02970 or (CVAR_RS11015 and CVAR_RS00120)

32. cadminum transport out via antiport (rxn05517_c0)
   H+ [extracellular space] + K+ [extracellular space] + Cd2+ [cytosol] <=> H+ [cytosol] + K+ [cytosol] + Cd2+ [extracellular space]
   Genes: CVAR_RS09355

33. cysteate transport via ABC system (rxn05599_c0)
   H2O [cytosol] + ATP [cytosol] + L-Cysteate [extracellular space] => ADP [cytosol] + Phosphate [cytosol] + H+ [cytosol] + L-Cysteate [cytosol]
   Genes: CVAR_RS08760 and CVAR_RS13980

34. oligopeptide-transporting ATPase (rxn05537_c0), EC 3.6.3.23
   H2O [cytosol] + ATP [cytosol] + gly-asp-L [extracellular space] => ADP [cytosol] + Phosphate [cytosol] + H+ [cytosol] + gly-asp-L [cytosol]
   Genes: CVAR_RS11020 or CVAR_RS11025 or CVAR_RS02970 or (CVAR_RS11015 and CVAR_RS00120)

35. nitrate transport in via proton symport (rxn05627_c0)
   H+ [extracellular space] + Nitrate [extracellular space] <=> H+ [cytosol] + Nitrate [cytosol]
   Genes: CVAR_RS12300

36. MOPS transport via ABC system (rxn05620_c0)
   H2O [cytosol] + ATP [cytosol] + MOPS [extracellular space] => ADP [cytosol] + Phosphate [cytosol] + H+ [cytosol] + MOPS [cytosol]
   Genes: CVAR_RS08760 and CVAR_RS13980

37. Hypoxanthine ion-coupled transport (rxn05201_c0)
   H+ [extracellular space] + HYXN [extracellular space] <=> H+ [cytosol] + HYXN [cytosol]
   Genes: CVAR_RS03355

38. Dipeptide transport via ABC system (gly-pro-L) (rxn05538_c0), EC 3.A.1.5.-
   H2O [cytosol] + ATP [cytosol] + gly-pro-L [extracellular space] => ADP [cytosol] + Phosphate [cytosol] + H+ [cytosol] + gly-pro-L [cytosol]
   Genes: CVAR_RS11020 or CVAR_RS11025 or CVAR_RS02970 or (CVAR_RS11015 and CVAR_RS00120)

39. sulfate transport in via proton symport (rxn05651_c0), EC 2.A.53.-.-
   Sulfate [extracellular space] + H+ [extracellular space] <=> Sulfate [cytosol] + H+ [cytosol]
   Genes: CVAR_RS01970

40. cytochrome-c oxidase (H+/e- = 2) (rxn10043_c0), EC 1.9.3.1
   0.5 O2 [cytosol] + 6 H+ [cytosol] + 2 Cytochrome c2+ [cytosol] <=> H2O [cytosol] + 4 H+ [extracellular space] + 2 Cytochrome c3+ [cytosol]
   Genes: CVAR_RS03930 and CVAR_RS06040 and CVAR_RS06025 and CVAR_RS01045 and CVAR_RS03835

41. Gly-Leu ABC transporters (rxn12849_c0), EC 3.A.1.5.-
   H2O [cytosol] + ATP [cytosol] + Gly-Leu [extracellular space] => ADP [cytosol] + Phosphate [cytosol] + H+ [cytosol] + Gly-Leu [cytosol]
   Genes: CVAR_RS11020 or CVAR_RS11025 or CVAR_RS02970 or (CVAR_RS11015 and CVAR_RS00120)

42. TYRt6 (rxn05301_c0), EC 2.A.3.1.-
   H+ [extracellular space] + L-Tyrosine [extracellular space] <=> H+ [cytosol] + L-Tyrosine [cytosol]
   Genes: CVAR_RS15340 and CVAR_RS05095

43. Biotin ABC transporter (rxn05223_c0)
   H2O [cytosol] + ATP [cytosol] + BIOT [extracellular space] => ADP [cytosol] + Phosphate [cytosol] + H+ [cytosol] + BIOT [cytosol]
   Genes: CVAR_RS08545

44. ABC-type manganese permease complex (rxn05149_c0), EC 3.6.3.35, 3.A.1.15.-, 7.2.2.c
   H2O [cytosol] + ATP [cytosol] + Mn2+ [extracellular space] => ADP [cytosol] + Phosphate [cytosol] + Mn2+ [cytosol] + H+ [cytosol]
   Genes: CVAR_RS10530 and CVAR_RS10540 and CVAR_RS10535

45. O2 transport via diffusion (rxn05468_c0)
   O2 [extracellular space] <=> O2 [cytosol]

46. Vitamin ABC transport (rxn05187_c0)
   H2O [cytosol] + ATP [cytosol] + Vitamin B12 [extracellular space] => ADP [cytosol] + Phosphate [cytosol] + H+ [cytosol] + Vitamin B12 [cytosol]
   Genes: CVAR_RS12685

47. choline transport via proton symport (rxn09692_c0)
   H+ [extracellular space] + Choline [extracellular space] <=> H+ [cytosol] + Choline [cytosol]
   Genes: CVAR_RS08090 and CVAR_RS10780 and CVAR_RS00200 and CVAR_RS05570

48. Dipeptide transport via ABC system (gly-glu) (rxn05534_c0)
   H2O [cytosol] + ATP [cytosol] + gly-glu-L [extracellular space] => ADP [cytosol] + Phosphate [cytosol] + H+ [cytosol] + gly-glu-L [cytosol]
   Genes: CVAR_RS11020 or CVAR_RS11025 or CVAR_RS02970 or (CVAR_RS11015 and CVAR_RS00120)

49. oligopeptide-transporting ATPase (rxn05540_c0), EC 3.6.3.23, 3.A.1.5.-
   H2O [cytosol] + ATP [cytosol] + Ala-Gln [extracellular space] => ADP [cytosol] + Phosphate [cytosol] + H+ [cytosol] + Ala-Gln [cytosol]
   Genes: CVAR_RS11020 or CVAR_RS11025 or CVAR_RS02970 or (CVAR_RS11015 and CVAR_RS00120)

50. Uracil permease (rxn05197_c0), EC 2.A.40.-.-
   H+ [extracellular space] + Uracil [extracellular space] <=> H+ [cytosol] + Uracil [cytosol]
   Genes: CVAR_RS15425 or CVAR_RS08465

51. Dipeptide transport via ABC system (met-ala) (rxn05536_c0), EC 3.A.1.5.-
   H2O [cytosol] + ATP [cytosol] + met-L-ala-L [extracellular space] => ADP [cytosol] + Phosphate [cytosol] + H+ [cytosol] + met-L-ala-L [cytosol]
   Genes: CVAR_RS11020 or CVAR_RS11025 or CVAR_RS02970 or (CVAR_RS11015 and CVAR_RS00120)

52. Dipeptide transport via ABC system (gly-asn) (rxn05546_c0), EC 3.A.1.5.-
   H2O [cytosol] + ATP [cytosol] + gly-asn-L [extracellular space] => ADP [cytosol] + Phosphate [cytosol] + H+ [cytosol] + gly-asn-L [cytosol]
   Genes: CVAR_RS11020 or CVAR_RS11025 or CVAR_RS02970 or (CVAR_RS11015 and CVAR_RS00120)

53. oligopeptide-transporting ATPase (rxn05543_c0), EC 3.6.3.23, 3.A.1.5.-
   H2O [cytosol] + ATP [cytosol] + Ala-His [extracellular space] => ADP [cytosol] + Phosphate [cytosol] + H+ [cytosol] + Ala-His [cytosol]
   Genes: CVAR_RS11020 or CVAR_RS11025 or CVAR_RS02970 or (CVAR_RS11015 and CVAR_RS00120)

54. PHEt6 (rxn05306_c0), EC 2.A.3.1.-
   L-Phenylalanine [extracellular space] + H+ [extracellular space] <=> L-Phenylalanine [cytosol] + H+ [cytosol]
   Genes: CVAR_RS15340 and CVAR_RS05095

55. CO2 transporter via diffusion (rxn05467_c0)
   CO2 [extracellular space] <=> CO2 [cytosol]

56. chlorideion transport out via diffusion (rxn10473_c0)
   Cl- [extracellular space] => Cl- [cytosol]

57. Copper transport via ABC system (rxn10481_c0)
   H2O [cytosol] + ATP [cytosol] + Cu2+ [extracellular space] => ADP [cytosol] + Phosphate [cytosol] + Cu2+ [cytosol] + H+ [cytosol]
   Genes: CVAR_RS15010 and CVAR_RS14210 and CVAR_RS12655 and CVAR_RS01895 and CVAR_RS15230 and CVAR_RS15615

58. Copper-transporting ATPase (rxn05528_c0), EC 3.6.3.-, 3.6.3.4, 3.A.3.-.-
   H2O [cytosol] + ATP [cytosol] + Cu2+ [cytosol] => ADP [cytosol] + Phosphate [cytosol] + Cu2+ [extracellular space] + H+ [cytosol]
   Genes: CVAR_RS15010 and CVAR_RS14210 and CVAR_RS12655 and CVAR_RS01895 and CVAR_RS15230 and CVAR_RS15615

59. Mg2+-importing ATPase (rxn10571_c0), EC 3.6.3.2, 7.2.2.m
   H2O [cytosol] + ATP [cytosol] + Mg [extracellular space] => ADP [cytosol] + Phosphate [cytosol] + H+ [cytosol] + Mg [cytosol]

60. magnesium transport in/out via permease (no H+) (rxn05616_c0), EC 1.A.35.-.-
   Mg [cytosol] <=> Mg [extracellular space]
   Genes: CVAR_RS09740

61. EX_pro_L_e (rxn10945_c0)
   L-Proline [cytosol] <=> L-Proline [extracellular space]
   Genes: CVAR_RS01120 and CVAR_RS08740 and CVAR_RS00225

62. L-proline transport in via proton symport (rxn05638_c0)
   H+ [extracellular space] + L-Proline [extracellular space] <=> H+ [cytosol] + L-Proline [cytosol]
   Genes: CVAR_RS01120 and CVAR_RS08740 and CVAR_RS00225

Genes: CVAR_RS05310, CVAR_RS11865, CVAR_RS11855, CVAR_RS15010, CVAR_RS12655, CVAR_RS01895, CVAR_RS15230, CVAR_RS15615, CVAR_RS11020, CVAR_RS11025, CVAR_RS02970, CVAR_RS11015, CVAR_RS00120, CVAR_RS14100, CVAR_RS08450, CVAR_RS06565, CVAR_RS14210, CVAR_RS05465, CVAR_RS09050, CVAR_RS05470, CVAR_RS08760, CVAR_RS13980, CVAR_RS12765, CVAR_RS01020, CVAR_RS14365, CVAR_RS06050, CVAR_RS06055, CVAR_RS01010, CVAR_RS01005, CVAR_RS01980, CVAR_RS01990, CVAR_RS01985, CVAR_RS13870, CVAR_RS04820, CVAR_RS13735, CVAR_RS15425, CVAR_RS12685, CVAR_RS09355, CVAR_RS15340, CVAR_RS05095, CVAR_RS01120, CVAR_RS08740, CVAR_RS00225, CVAR_RS02835, CVAR_RS09535, CVAR_RS09740, CVAR_RS12300, CVAR_RS03355, CVAR_RS01970, CVAR_RS03930, CVAR_RS06040, CVAR_RS06025, CVAR_RS01045, CVAR_RS03835, CVAR_RS08545, CVAR_RS10530, CVAR_RS10540, CVAR_RS10535, CVAR_RS08090, CVAR_RS10780, CVAR_RS00200, CVAR_RS05570, CVAR_RS08465